Atrazine degradation in Latilactobacillus sakei subsp. sakei DSM 20017 = JCM 1157
Subsystem of Lactobacillus sakei subsp. sakei DSM 20017 = JCM 1157 strain LT-13 (Tjmoutinho/Lactobacillus), a genome-scale metabolic model of Latilactobacillus sakei subsp. sakei DSM 20017 = JCM 1157. It holds 4 reactions and 3 genes.
The model file names no subsystems; reactions are grouped by the subsystem or pathway that their identifiers have in BiGG, VMH, KEGG or MetaCyc, so a group may be only a fragment of its pathway.

reaction | equation | compartment | EC | gene rule | PMID
rxn04779 | H2O + H+ + Cyromazine ⇌ NH3 + N-Cyclopropylammeline | cytosol | 3.5.4.- | 1423833_._5_._peg_._1346 | -
rxn04780 | H2O + H+ + N-Cyclopropylammeline ⇌ NH3 + N-Cyclopropylammelide | cytosol | 3.5.4.- | 1423833_._5_._peg_._1346 | -
rxn04781 | H2O + H+ + N-Cyclopropylammelide ⇌ Cyanuric acid + Cyclopropylamine | cytosol | 3.5.4.- | 1423833_._5_._peg_._1346 | -
biuret amidohydrolase | H2O + Biuret ⇌ NH3 + Allophanate | cytosol | 3.5.1.84 | 1423833_._5_._peg_._1329 or 1423833_._5_._peg_._938 | -